Glycine and Serine Metabolism in an organism or community that the file does not name
Subsystem of Renz2020 - GEM of Human alveolar macrophage with SARS-CoV-2 (MSBIDynamics/HMPV-Host-VBOF), a genome-scale metabolic model of an organism or community that the file does not name. It holds 5 reactions.
The model file names no subsystems; reactions are grouped by the subsystem or pathway that their identifiers have in BiGG, VMH, KEGG or MetaCyc, so a group may be only a fragment of its pathway.

1. Glycerate kinase (GLYCK2), EC 2.7.1.165, 2.7.1.31
   ATP + (R)-Glycerate => D-Glycerate 2-phosphate + ADP + H+  (cytoplasm)

2. Phosphoglycerate dehydrogenase (PGCD), EC 1.1.1.95
   3-Phospho-D-glycerate + Nicotinamide adenine dinucleotide => 3-Phosphohydroxypyruvate + H+ + Nicotinamide adenine dinucleotide - reduced  (cytoplasm)

3. Phosphoserine transaminase (PSERT), EC 2.6.1.52
   3-Phosphohydroxypyruvate + glu-L => 2-Oxoglutarate + pser-L  (cytoplasm)

4. Phosphoserine phosphatase (L-serine) (PSP_L), EC 3.1.3.3
   H2O + pser-L => Phosphate + ser-L  (cytoplasm)

5. Glycine hydroxymethyltransferase, reversible (GHMT2r), EC 2.1.2.1
   ser-L + 5,6,7,8-Tetrahydrofolate <=> Glycine + H2O + 5,10-Methylenetetrahydrofolate  (cytoplasm)